Folate Metabolism in Achromobacter xylosoxidans
Subsystem of Achromobacter xylosoxidans GCA_001558915.2 (cristalzucsd/Achromobacter_xylosoxidans), a genome-scale metabolic model of Achromobacter xylosoxidans. It holds 8 reactions and 19 genes.
The model file names no subsystems; reactions are grouped by the subsystem or pathway that their identifiers have in BiGG, VMH, KEGG or MetaCyc, so a group may be only a fragment of its pathway.

- NAD+ + H2O + Glycolaldehyde → 2 H+ + Glycolate + NADH in the cytoplasm. Glycolaldehyde dehydrogenase (EC 1.2.1.21), encoded by G_AMG45705__46__1 [AMG45705.1] or G_AMG43955__46__1 [AMG43955.1] or G_AMG43955__46__1 [AMG43955.1] or G_AMG43955__46__1 [AMG43955.1] or G_AMG47599__46__1 [AMG47599.1] or G_AMG47348__46__1 [AMG47348.1] or G_AMG44775__46__1 [AMG44775.1] or G_AMG44275__46__1 [AMG44275.1]. Rhea 20004, 20002; KEGG R01333; MetaNetX MNXR100060.
- 10-Formyltetrahydrofolate + H2O → H+ + 5,6,7,8-Tetrahydrofolate + Formate in the cytoplasm. Formyltetrahydrofolate deformylase (EC 3.5.1.10), encoded by G_AMG43495__46__1 [AMG43495.1]. Rhea 19833, 19835; KEGG R00944; MetaNetX MNXR99669.
- NAD+ + 5,6,7,8-Tetrahydrofolate + Glycine → Ammonium + 5,10-Methylenetetrahydrofolate + NADH + CO2 in the cytoplasm. Glycine Cleavage System (EC 1.4.4.2, 1.8.1.4, 2.1.2.10), encoded by (G_AMG47679__46__1 [AMG47679.1] and G_AMG47119__46__1 [AMG47119.1] and G_AVC43066__46__1 [AVC43066.1] and G_AMG46592__46__1 [AMG46592.1] and G_AMG44615__46__1 [AMG44615.1]) or (G_AMG44908__46__1 [AMG44908.1] and G_AMG44910__46__1 [AMG44910.1] and G_AMG44909__46__1 [AMG44909.1]). Rhea 27760, 27759; KEGG R01221; MetaNetX MNXR100330.
- 2 H+ + 5,10-Methylenetetrahydrofolate + NADH → 5-Methyltetrahydrofolate + NAD+ in the cytoplasm. 5,10-methylenetetrahydrofolate reductase (NADH) (EC 1.5.1.20), encoded by G_AMG44036__46__2 [AMG44036.2] or G_AMG44424__46__1 [AMG44424.1]. Rhea 19822, 19823; KEGG R07168; MetaNetX MNXR101751.
- NADP+ + 5,10-Methylenetetrahydrofolate ⇌ 5,10-Methenyltetrahydrofolate + NADPH in the cytoplasm. Methylenetetrahydrofolate dehydrogenase (NADP) (EC 1.5.1.5), encoded by G_AMG47087__46__1 [AMG47087.1]. Rhea 22814, 22813; KEGG R01220; MetaNetX MNXR101749.
- H2O + 5,10-Methenyltetrahydrofolate → H+ + 5-Formyltetrahydrofolate in the cytoplasm. Tetrahydrofolate aminomethyltransferase (EC 2.1.2.10), encoded by G_AMG44908__46__1 [AMG44908.1]. Rhea 34770, 34769; KEGG R02300; MetaNetX MNXR99614.
- H+ + 5-Formyltetrahydrofolate → H2O + 5,10-Methenyltetrahydrofolate in the cytoplasm. Aminomethyltransferase (EC 2.1.2.10), encoded by G_AMG44908__46__1 [AMG44908.1] or G_AMG47937__46__1 [AMG47937.1]. Rhea 34770, 34769; KEGG R02300; MetaNetX MNXR99614.
- H2O + 5,10-Methenyltetrahydrofolate ⇌ 10-Formyltetrahydrofolate + H+ in the cytoplasm. Methenyltetrahydrofolate cyclohydrolase (EC 3.5.4.9, 1.5.1.15), encoded by G_AMG47087__46__1 [AMG47087.1]. Rhea 23701, 23700; KEGG R01655; MetaNetX MNXR101748.

Genes: G_AMG43495__46__1, G_AMG47679__46__1, G_AMG47119__46__1, G_AVC43066__46__1, G_AMG46592__46__1, G_AMG44615__46__1, G_AMG44908__46__1, G_AMG44910__46__1, G_AMG44909__46__1, G_AMG44036__46__2, G_AMG44424__46__1, G_AMG45705__46__1, G_AMG43955__46__1, G_AMG47599__46__1, G_AMG47348__46__1, G_AMG44775__46__1, G_AMG44275__46__1, G_AMG47937__46__1, G_AMG47087__46__1